One subsystem of Path2Models BMID000000141875, a genome-scale metabolic model of Pseudomonas putida (strain KT2440): 14 reactions and 20 genes.
The model assigns no subsystems; reactions are grouped by the KEGG pathway of their KEGG reaction, so a group may be only a fragment of its pathway. Arrows are two-way because the pipeline did not curate directions.

1. 5,10-Methylenetetrahydrofolate:glycine hydroxymethyltransferase, EC 2.1.2.1
   (6R)-5,10-methylenetetrahydrofolate + H2O + glycine <-> L-serine + (6S)-5,6,7,8-tetrahydrofolate  (intracellular)
   Genes: PP_0322 or PP_0671 or PP_0986 or PP_5194 or MetaCyc_GIXO_331_MONOMER or MetaCyc_GIXO_332_MONOMER or MetaCyc_GIXO_700_MONOMER

2. alpha-Aminopropiononitrile aminohydrolase, EC 3.5.5.1
   H(+) + 2 H2O + alpha-aminopropionitrile <-> NH4(+) + alanine  (intracellular)
   Genes: PP_4463

3. L-Asparagine amidohydrolase, EC 3.5.1.1, 3.5.1.38, 3.5.5.4
   NH4(+) + L-aspartate(1-) <-> L-asparagine zwitterion + H2O  (intracellular)
   Genes: PP_0495 or PP_1160 or PP_2453 or PP_1750 or MetaCyc_GIXO_513_MONOMER or MetaCyc_GIXO_1195_MONOMER or MetaCyc_GIXO_2528_MONOMER

4. L-aspartate:ammonia ligase (AMP-forming), EC 6.3.1.1, 6.3.5.4
   H(+) + diphosphate(3-) + AMP + L-asparagine zwitterion <-> NH4(+) + ATP + L-aspartate(1-)  (intracellular)
   Genes: PP_0495 or PP_1160 or PP_1750 or PP_2453 or MetaCyc_GIXO_1795_MONOMER

5. gamma-Amino-gamma-cyanobutanoate aminohydrolase, EC 3.5.5.1
   2 H2O + gamma-Amino-gamma-cyanobutanoate <-> NH4(+) + glutamate(1-)  (intracellular)
   Genes: PP_4463

6. (5-Glutamyl)-peptide:amino-acid 5-glutamyltransferase, EC 2.3.2.2
   H2O + gamma-Glutamyl-beta-cyanoalanine <-> H(+) + 3-cyano-L-alaninate + L-glutamate  (intracellular)
   Genes: PP_3535 or PP_4659

7. gamma-Glutamyl-beta-aminopropiononitrile amidohydrolase, EC 2.3.2.2
   H2O + gamma-glutamyl-beta-aminopropiononitrile <-> β-aminopropionitrile + L-glutamate  (intracellular)
   Genes: PP_3535 or PP_4659

8. RXN-5341.c, EC 3.2.1.21
   H2O + linamarin <-> beta-D-glucose + 2-hydroxy-2-methylpropanenitrile  (intracellular)
   Genes: PP_1403 or MetaCyc_GIXO_1443_MONOMER

9. RXN-9674.c, EC 3.2.1.21
   beta-D-glucose + (2R)-2-hydroxy-2-methylbutanenitrile <-> lotaustralin + H2O  (intracellular)
   Genes: PP_1403 or MetaCyc_GIXO_1443_MONOMER

10. RXN-9588.c, EC 3.2.1.-, 3.2.1.21
   H2O + dhurrin <-> beta-D-glucose + (S)-4-hydroxymandelonitrile  (intracellular)
   Genes: PP_1403

11. amygdalin beta-glucosidase, EC 3.2.1.117, 3.2.1.21
   H2O + (R)-amygdalin <-> (R)-prunasin + D-glucopyranose  (intracellular)
   Genes: PP_1403

12. (R)-Prunasin beta-D-glucohydrolase, EC 3.2.1.118, 3.2.1.21
   H2O + (R)-prunasin <-> mandelonitrile + D-glucopyranose  (intracellular)
   Genes: PP_1403

13. N-hydroxy-L-phenylalanine,NADPH:oxygen oxidoreductase (N-hydroxylating), EC 1.14.13.124
   H2O + N,N-dihydroxy-L-phenylalaninate + NADP(+) <-> H(+) + N-hydroxy-L-phenylalaninate + dioxygen + NADPH  (intracellular)

14. L-phenylalanine,NADPH:oxygen oxidoreductase (N-hydroxylating), EC 1.14.13.124
   H2O + N-hydroxy-L-phenylalaninate + NADP(+) <-> dioxygen + NADPH + L-phenylalanine  (intracellular)

Genes: PP_0495, PP_1160, PP_2453, PP_1750, MetaCyc_GIXO_513_MONOMER, MetaCyc_GIXO_1195_MONOMER, MetaCyc_GIXO_2528_MONOMER, PP_0322, PP_0671, PP_0986, PP_5194, MetaCyc_GIXO_331_MONOMER, MetaCyc_GIXO_332_MONOMER, MetaCyc_GIXO_700_MONOMER, PP_4463, PP_3535, PP_4659, PP_1403, MetaCyc_GIXO_1443_MONOMER, MetaCyc_GIXO_1795_MONOMER

Subsystem: Cyanoamino acid metabolism